One subsystem of NM10 (wtscott31/megasphaera-mjr8396c-gem), a genome-scale metabolic model of an organism or community that the file does not name: 5 reactions and 3 genes.

1. ATP:UMP phosphotransferase, EC 2.7.4.22, 2.7.4.14
   H+ + ATP + UMP ⇌ ADP + UDP  (cytosol)
   Genes: APHY01000004_1_13 or APHY01000065_1_30

2. ATP:CMP phosphotransferase, EC 2.7.4.22, 2.7.4.14
   H+ + ATP + CMP → ADP + CDP  (cytosol)
   Genes: APHY01000004_1_13 or APHY01000065_1_30

3. UTP:ammonia ligase(ADP-forming), EC 6.3.4.2
   NH3 + ATP + UTP → 2 H+ + ADP + Phosphate + CTP  (cytosol)
   Genes: APHY01000066_1_44

4. UTP:L-glutamine amido-ligase (ADP-forming), EC 6.3.4.2
   H2O + ATP + L-Glutamine + UTP → 2 H+ + ADP + Phosphate + L-Glutamate + CTP  (cytosol)
   Genes: APHY01000066_1_44

5. ATP:dCMP phosphotransferase, EC 2.7.4.22, 2.7.4.14
   H+ + ATP + dCMP ⇌ ADP + dCDP  (cytosol)
   Genes: APHY01000004_1_13 or APHY01000065_1_30

Subsystem: UTP and CTP de novo biosynthesis